Bifidobacterium longum longum JDM301 (cgj-tang/MAMBO_MCMC_run): Terpenoid backbone biosynthesis
Organism: Bifidobacterium longum
5 reactions and 2 genes.
The model file names no subsystems; reactions are grouped by the subsystem or pathway that their identifiers have in BiGG, VMH, KEGG or MetaCyc, so a group may be only a fragment of its pathway.

reaction | equation | compartment | EC | gene rule | PMID
DMPPS2r: 4-hydroxy-3-methylbut-2-enyl diphosphate reductase (NADP), reversible | 1-hydroxy-2-methyl-2-(E)-butenyl 4-diphosphate + H+ + NADPH ⇌ Dimethylallyl diphosphate + H2O + NADP+ | cytosol | 1.17.1.2 | 759350.9.peg.1296 [g167] | -
DXPRIr: 1-deoxy-D-xylulose reductoisomerase, reversible | 1-deoxy-D-xylulose 5-phosphate + H+ + NADPH ⇌ 2-C-methyl-D-erythritol 4-phosphate + NADP+ | cytosol | 1.1.1.267 | 759350.9.peg.1415 [g177] | -
IPDPS2: isopentenyl-diphosphateNAD(P)+ oxidoreductase | 1-hydroxy-2-methyl-2-(E)-butenyl 4-diphosphate + H+ + NADPH → H2O + Isopentenyl diphosphate + NADP+ | cytosol | 1.17.1.2 | 759350.9.peg.1296 [g167] | -
HETT: all-trans-Heptaprenyltransferase | all-trans-Heptaprenyl diphosphate + Isopentenyl diphosphate → all-trans-Octaprenyl diphosphate + Diphosphate | cytosol | 2.5.1.90 | - | -
IPFPHS: Hexaprenyl-pyrophosphate-synthase | Farnesyl diphosphate + 3 Isopentenyl diphosphate → all-trans-Hexaprenyl diphosphate + 3 Diphosphate | cytosol | 2.5.1.83 | - | -

Genes: 759350.9.peg.1296, 759350.9.peg.1415